Other in Saccharomyces cerevisiae S288C
Subsystem of SciMM904wyr1 (JBEI/jqmm), a genome-scale metabolic model of Saccharomyces cerevisiae S288C. It holds 10 reactions and 11 genes.

reaction | equation | compartment | EC | gene rule | PMID
23CAPPD: ADP ribose 2 3 cyclic phosphodiesterase | 2',3'-Cyclic AMP + H+ + H2O => Adenosine 2'-phosphate | cytosol | - | CPD1 [YGR247W] | -
2DOXG6PP: 2 deoxyglucose 6 phosphatase | 2-Deoxy-D-glucose 6-phosphate + H2O => 2-Deoxy-D-glucose + Phosphate | cytosol | 3.1.3.68 | DOG1 [YHR044C] or DOG2 [YHR043C] | -
ACON3MT: Trans aconitate 3 methyltransferase | trans-Aconitate + S-Adenosyl-L-methionine => E-3-carboxyl-2-pentenedioate 5-methyl ester + S-Adenosyl-L-homocysteine | cytosol | - | TMT1 [YER175C] | -
HCO3E: HCO3 equilibration reaction | CO2 + H2O <=> H+ + Bicarbonate | cytosol | 4.2.1.1 | - | -
HCO3Em: HCO3 equilibration reaction | CO2 + H2O <=> H+ + Bicarbonate | mitochondrion | 4.2.1.1 | - | -
HCO3En: HCO3 equilibrium reaction  nuclear | CO2 + H2O <=> H+ + Bicarbonate | nucleus | 4.2.1.1 | - | -
THIORDXi: Hydrogen peroxide reductase (thioredoxin) | Hydrogen peroxide + Reduced thioredoxin => 2 H2O + Oxidized thioredoxin | cytosol | 1.11.1.15, 1.11.1.16 | (TRX1 [YLR043C] and TSA2 [YDR453C]) or (TRX2 [YGR209C] and TSA2 [YDR453C]) | -
THIORDXm: Hydrogen peroxide reductase  thioredoxin   mitochondrial | Hydrogen peroxide + Reduced thioredoxin <=> 2 H2O + Oxidized thioredoxin | mitochondrion | 1.11.1.15, 1.11.1.16 | PRX1 [YBL064C] and TRX3 [YCR083W] | -
THIORDXni: Thioredoxin  nuclear  irreversible | Hydrogen peroxide + Reduced thioredoxin => 2 H2O + Oxidized thioredoxin | nucleus | 1.11.1.15, 1.11.1.16 | (DOT5 [YIL010W] and TRX1 [YLR043C]) or (DOT5 [YIL010W] and TRX2 [YGR209C]) | -
THIORDXp: Hydrogen peroxide reductase  thioredoxin   peroxisomal | Hydrogen peroxide + Reduced thioredoxin <=> 2 H2O + Oxidized thioredoxin | peroxisome | 1.11.1.15, 1.11.1.16 | (AHP1 [YLR109W] and TRX1 [YLR043C]) or (AHP1 [YLR109W] and TRX2 [YGR209C]) | -